AGORA2 Acinetobacter johnsonii CIP 64 6: Phenylalanine metabolism
Organism: Acinetobacter johnsonii CIP 64 6
16 reactions and 29 genes.

1. 3-deoxy-D-arabino-heptulosonate 7-phosphate synthetase (DDPA), EC 4.1.2.15
   D-Erythrose 4-phosphate + H2O + Phosphoenolpyruvate → 2-Dehydro-3-deoxy-D-arabino-heptonate 7-phosphate + phosphate  (cytosol)
   Genes: unknown gene and (F986_RS06640 or F986_RS06395) and unknown gene

2. 3-dehydroquinate synthase (DHQS), EC 4.2.3.4
   2-Dehydro-3-deoxy-D-arabino-heptonate 7-phosphate → 3-Dehydroquinate + phosphate  (cytosol)
   Genes: WP_004691493.1 or F986_RS01965

3. 3-dehydroquinate dehydratase, irreversible (DHQTi), EC 4.2.1.10
   3-Dehydroquinate → 3-Dehydroshikimate + H2O  (cytosol)
   Genes: F986_RS10285 or F986_RS06275 or WP_004693206.1

4. 3-Dehydroshikimate hydro-lyase (DHSKDH), EC 4.2.1.118
   3-Dehydroshikimate → Protocatechuate + H2O  (cytosol)
   Genes: F986_RS10280 or WP_004694721.1

5. shikimate dehydrogenase (SHK3Dr), EC 1.1.1.25
   3-Dehydroshikimate + H+ + NADPH ⇌ NADP+ + Shikimate  (cytosol)
   Genes: F986_RS01575 or WP_004691382.1

6. shikimate kinase (SHKK), EC 2.7.1.71
   ATP + Shikimate → ADP + H+ + Shikimate 5-phosphate  (cytosol)
   Genes: 1217663.3.3225_1.peg

7. 3-phosphoshikimate 1-carboxyvinyltransferase (PSCVT), EC 2.5.1.19
   Phosphoenolpyruvate + Shikimate 5-phosphate ⇌ 5-O-(1-Carboxyvinyl)-3-phosphoshikimate + phosphate  (cytosol)
   Genes: 1217663.3.2127_23.peg

8. chorismate synthase (CHORS), EC 4.2.3.5
   5-O-(1-Carboxyvinyl)-3-phosphoshikimate → chorismate + phosphate  (cytosol)
   Genes: 1217663.3.482_9.peg

9. chorismate mutase (CHORM), EC 5.4.99.5
   chorismate → Prephenate  (cytosol)
   Genes: 1217663.3.2125_10_13.peg

10. L-arogenate:2-oxoglutarate aminotransferase (LARGNAT), EC 2.6.1.57
   L-Arogenate + Oxaloacetate ⇌ L-aspartate + Prephenate  (cytosol)
   Genes: 1217663.3.1327_16.peg or 1217663.3.1416_21.peg or 1217663.3.1530_20.peg or 1217663.3.2069_21.peg or 1217663.3.2126_17.peg or 1217663.3.3435_21.peg or 1217663.3.3471_21.peg or 1217663.3.713_21.peg

11. prephenate dehydratase (PPNDH), EC 4.2.1.51
   H+ + Prephenate → CO2 + H2O + keto-phenylpyruvate  (cytosol)
   Genes: 1217663.3.2125_10_13.peg

12. Phenylalanine Transaminase (PHETA1), EC 2.6.1.1, 2.6.1.42, 2.6.1.5, 2.6.1.57, 2.6.1.58, 2.6.1.9
   2-Oxoglutarate + L-phenylalanine ⇌ L-glutamate + keto-phenylpyruvate  (cytosol)
   Genes: 1217663.3.1327_16.peg or 1217663.3.1416_21.peg or 1217663.3.1530_20.peg or 1217663.3.2069_21.peg or 1217663.3.2126_17.peg or 1217663.3.3435_21.peg or 1217663.3.3471_21.peg or 1217663.3.713_21.peg

13. Phenylpyruvate:Oxygen Oxidoreductase (Hydroxylating, Decarboxylating) (PPOR), EC 1.13.11.27
   O2 + keto-phenylpyruvate → 2-Hydroxyphenylacetate + CO2  (cytosol)
   Genes: (F986_RS10020 or WP_004694614.1) or (WP_004694614.1 or F986_RS10020)

14. L-Phenylalanine Carboxy-Lyase (PHYCBOXL), EC 4.1.1.28, 4.1.1.53
   H+ + L-phenylalanine → CO2 + 2-phenylethanamine  (cytosol)
   Genes: F986_RS03260 or WP_004691858.1

15. Phenethylamine Oxidase (PEAMNO), EC 1.4.3.21, 1.4.3.4, 1.4.3.6
   H2O + O2 + 2-phenylethanamine → Hydrogen peroxide + Ammonium + phenylacetaldehyde  (cytosol)
   Genes: WP_026056404.1

16. Quinate:pyrroloquinoline-quinone 5-oxidoreductase (QUIDH), EC 1.1.99.25
   Pyrroloquinoline-quinone + Quinate → 3-Dehydroquinate + Reduced pyrroloquinoline-quinone  (cytosol)
   Genes: F986_RS10270

Genes: 1217663.3.2125_10_13.peg, 1217663.3.482_9.peg, F986_RS06640, F986_RS06395, WP_004691493.1, F986_RS01965, F986_RS10285, F986_RS06275, WP_004693206.1, F986_RS10280, WP_004694721.1, 1217663.3.1327_16.peg, 1217663.3.1416_21.peg, 1217663.3.1530_20.peg, 1217663.3.2069_21.peg, 1217663.3.2126_17.peg, 1217663.3.3435_21.peg, 1217663.3.3471_21.peg, 1217663.3.713_21.peg, WP_026056404.1, F986_RS03260, WP_004691858.1, F986_RS10020, WP_004694614.1, 1217663.3.2127_23.peg, F986_RS10270, F986_RS01575, WP_004691382.1, 1217663.3.3225_1.peg